AGORA2 Bacillus cereus HuB2 9: Aminosugar metabolism
Organism: Bacillus cereus HuB2 9
14 reactions and 30 genes.

reaction | equation | compartment | EC | gene rule | PMID
Phosphoacetylglucosamine Mutase | N-acetyl-D-glucosamine 6-phosphate(2-) <=> N-Acetyl-D-glucosamine 1-phosphate | cytosol | 5.4.2.3 | IGI_RS07200 or WP_001046074.1 | -
UDP-N-Acetylglucosamine Diphosphorylase | N-Acetyl-D-glucosamine 1-phosphate + proton + UTP => Diphosphate + UDP-N-acetyl-alpha-D-glucosamine(2-) | cytosol | 2.7.7.23 | 1053209.3.29_5_4.peg | -
UDP-N-acetylglucosamine 2-epimerase | UDP-N-acetyl-alpha-D-glucosamine(2-) <=> UDP-N-acetyl-D-mannosamine | cytosol | 5.1.3.14 | WP_000140137.1 or IGI_RS01870 | -
beta-1,4-N-acetylmannosaminyltransferase | UDP-N-acetyl-D-mannosamine + Undecaprenyl diphospho N-acetyl-glucosamine <=> N-Acetyl-beta-D-mannosaminyl-1,4-N-acetyl-D- glucosaminyldiphosphoundecaprenol + proton + UDP | cytosol | 2.4.1.187 | IGI_RS00760 | -
UDP-N-acetyl-D-mannosamine oxidoreductase | Water + 2 Nicotinamide adenine dinucleotide + UDP-N-acetyl-D-mannosamine => 3 proton + 2 Nicotinamide adenine dinucleotide - reduced + UDP-N-acetyl-D-mannosaminouronate | cytosol | 1.1.1.336 | WP_000994260.1 or IGI_RS01490 or WP_001003087.1 | -
UDP-N-acetyl-D-glucosamine 2-epimerase (Hydrolysis) | Water + UDP-N-acetyl-alpha-D-glucosamine(2-) <=> N-acetyl-D-mannosamine + proton + UDP | cytosol | 3.2.1.183, 5.1.3.14, 5.1.3.7 | WP_000140137.1 or IGI_RS01870 | -
N-Acetyl-D-Mannosamine Kinase | N-acetyl-D-mannosamine + ATP => N-acetyl-D-mannosamine 6-phosphate(2-) + ADP + proton | cytosol | 2.7.1.60 | IGI_RS24760 | -
UDP-N-Acetylglucosamine 4-Epimerase | UDP-N-acetyl-alpha-D-glucosamine(2-) <=> UDP-N-acetyl-D-galactosamine(2-) | cytosol | 5.1.3.7 | WP_000996156.1 or IGI_RS10895 or WP_000723133.1 or WP_001230838.1 or IGI_RS25465 or IGI_RS00605 or WP_000486174.1 or IGI_RS01575 | -
UDP-N-acetylglucosamine 1-carboxyvinyltransferase (EC 2.5.1.7) | Phosphoenolpyruvate + UDP-N-acetyl-alpha-D-glucosamine(2-) <=> hydrogenphosphate + UDP-N-acetyl-3-O-(1-carboxyvinyl)-D-glucosamine | cytosol | 2.5.1.7 | WP_000413251.1 or IGI_RS01405 or WP_000411271.1 or IGI_RS01170 | -
N-Acetylglucosamine-6-Phosphate Deacetylase | N-acetyl-D-glucosamine 6-phosphate(2-) + Water => Acetate + D-Glucosamine 6-phosphate | cytosol | 3.5.1.25 | IGI_RS07365 or WP_002104715.1 | -
Glucosamine-6-Phosphate Deaminase | D-Glucosamine 6-phosphate + Water => D-Fructose 6-phosphate + Ammonium | cytosol | 3.5.99.6 | IGI_RS07370 or WP_001024199.1 | -
Glutamine-Fructose-6-Phosphate Transaminase | D-Fructose 6-phosphate + L-glutamine => D-Glucosamine 6-phosphate + L-glutamate | cytosol | 2.6.1.16 | 1053209.3.5241.peg | -
CDPglucose 4,6-hydro-lyase | CDPglucose => CDP-4-dehydro-6-deoxy-D-glucose + Water | cytosol | 4.2.1.45 | IGI_RS10905 or (WP_000416716.1 or IGI_RS09585) | -
UDPglucosamine 4-epimerase | UDP-glucosamine <=> UDP-galactosamine | cytosol | - | IGI_RS01575 or WP_000486174.1 or WP_000996156.1 or WP_000723133.1 or IGI_RS10895 or IGI_RS25465 or WP_001230838.1 or IGI_RS00605 | -